One subsystem of Path2Models BMID000000141774, a genome-scale metabolic model of Polaromonas sp. (strain JS666 / ATCC BAA-500): 61 reactions and 76 genes.
The model assigns no subsystems; reactions are grouped by the KEGG pathway of their KEGG reaction, so a group may be only a fragment of its pathway. Arrows are two-way because the pipeline did not curate directions.

reaction | equation | compartment | EC | gene rule | PMID
ATP:UMP phosphotransferase | UDP + ADP <-> ATP + UMP(2-) | intracellular | 2.7.4.14, 2.7.4.22, 2.7.4.25, 2.7.4.4 | Bpro_2693 or MetaCyc_GHI4_3414_MONOMER | -
UMP:diphosphate phospho-alpha-D-ribosyltransferase | uracil + 5-phosphoribosyl diphosphate <-> diphosphate(3-) + UMP(2-) | intracellular | 2.4.2.9 | Bpro_1144 or Bpro_1963 or MetaCyc_GHI4_2684_MONOMER | -
Orotidine-5'-phosphate:diphosphate phospho-alpha-D-ribosyl-transferase | orotate + 5-phosphoribosyl diphosphate <-> diphosphate(3-) + orotidine 5'-phosphate(3-) | intracellular | 2.4.2.10 | Bpro_0217 or MetaCyc_GHI4_938_MONOMER | -
orotidine-5'-phosphate carboxy-lyase (UMP-forming) | H(+) + orotidine 5'-phosphate(3-) <-> CO(2) + UMP(2-) | intracellular | 4.1.1.23 | Bpro_4616 or MetaCyc_GHI4_5334_MONOMER | -
N-Carbamoyl-beta-alanine amidohydrolase | 2 H(+) + H2O + N-carbamoyl-beta-alaninate <-> CO(2) + beta-alanine zwitterion + NH4(+) | intracellular | 3.5.1.6 | - | -
CTP aminohydrolase | H(+) + H2O + CTP(3-) <-> UTP (3-) + NH4(+) | intracellular | 3.5.4.13 | Bpro_1505 | -
UTP:ammonia ligase (ADP-forming) | 2 H(+) + CTP(3-) + ADP + phosphate <-> UTP (3-) + NH4(+) + ATP | intracellular | 6.3.4.2 | Bpro_3181 | -
Cytosine aminohydrolase | H(+) + H2O + cytosine <-> NH4(+) + uracil | intracellular | 3.5.4.1 | Bpro_1960 or MetaCyc_GHI4_2681_MONOMER | -
dCTP aminohydrolase | H(+) + H2O + dCTP(3-) <-> NH4(+) + dUTP(3-) | intracellular | 3.5.4.13, 3.5.4.14 | Bpro_1505 or MetaCyc_GHI4_2226_MONOMER | -
dUTP nucleotidohydrolase | H2O + dUTP(3-) <-> H(+) + diphosphate(3-) + dUMP | intracellular | 3.6.1.19, 3.6.1.23 | Bpro_3178 or Bpro_1340 or MetaCyc_GHI4_3899_MONOMER | -
ATP:dUMP phosphotransferase | dUDP + ADP <-> dUMP + ATP | intracellular | 2.7.4.14, 2.7.4.22, 2.7.4.25, 2.7.4.4, 2.7.4.9, 2.7.4.- | Bpro_2519 | -
5,10-Methylenetetrahydrofolate:dUMP C-methyltransferase | (6R)-5,10-methylenetetrahydrofolate + dUMP <-> dTMP + dihydrofolate(2-) | intracellular | 2.1.1.45 | Bpro_1823 or MetaCyc_GHI4_2544_MONOMER | -
ATP:dTMP phosphotransferase | dTDP + ADP <-> dTMP + ATP | intracellular | 2.7.4.12, 2.7.4.9 | Bpro_2519 or MetaCyc_GHI4_3240_MONOMER | -
Thymidylate 5'-phosphohydrolase | H2O + dTMP <-> thymidine + phosphate | intracellular | 3.1.3.35, 3.1.3.5 | Bpro_0738 or Bpro_3061 | -
thymidine:phosphate deoxy-alpha-D-ribosyltransferase | thymidine + phosphate <-> thymine + 2-deoxy-alpha-D-ribose 1-phosphate(2-) | intracellular | 2.4.2.2, 2.4.2.4 | Bpro_1194 or MetaCyc_GHI4_1915_MONOMER | -
deoxyuridine:orthophosphate 2-deoxy-D-ribosyltransferase | 2'-deoxyuridine + phosphate <-> uracil + 2-deoxy-alpha-D-ribose 1-phosphate(2-) | intracellular | 2.4.2.1, 2.4.2.2, 2.4.2.23, 2.4.2.4 | Bpro_1194 or MetaCyc_GHI4_1915_MONOMER | -
uracil hydro-lyase (adding D-ribose 5-phosphate;pseudouridine-5'-phosphate-forming) | H2O + pseudouridine 5'-phosphate(2-) <-> uracil + D-ribose 5-phosphate | intracellular | 3.2.-.-, 4.2.1.70 | Bpro_0080 or MetaCyc_GHI4_3149_MONOMER or MetaCyc_GHI4_4334_MONOMER | -
5,6-Dihydrouracil:NADP+ oxidoreductase | H(+) + uracil + NADPH <-> NADP(+) + 5,6-dihydrouracil | intracellular | 1.3.1.1, 1.3.1.2 | - | -
5,6-Dihydrouracil amidohydrolase | H2O + 5,6-dihydrouracil <-> H(+) + N-carbamoyl-beta-alaninate | intracellular | 3.5.2.2 | Bpro_0551 or Bpro_0686 or MetaCyc_GHI4_1272_MONOMER or MetaCyc_GHI4_1407_MONOMER | -
NADPH:oxidized-thioredoxin oxidoreductase | H(+) + thioredoxin disulfide + NADPH <-> thioredoxin + NADP(+) | intracellular | 1.6.4.5, 1.8.1.9 | Bpro_2333 or Bpro_3801 or MetaCyc_GHI4_4520_MONOMER | -
5,6-Dihydrothymine:NADP+ oxidoreductase | H(+) + thymine + NADPH <-> NADP(+) + 5,6-dihydrothymine | intracellular | 1.3.1.2 | - | -
5,6-Dihydrothymine amidohydrolase | H2O + 5,6-dihydrothymine <-> H(+) + 3-ureido-isobutyrate | intracellular | 3.5.2.2 | Bpro_0551 or Bpro_0686 or MetaCyc_GHI4_1272_MONOMER or MetaCyc_GHI4_1407_MONOMER | -
2'-Deoxyuridine 5'-diphosphate:oxidized-thioredoxin 2'-oxidoreductase | thioredoxin + UDP <-> thioredoxin disulfide + H2O + dUDP | intracellular | 1.17.4.1 | Bpro_1106 or Bpro_1107 or Bpro_4588 or Bpro_5207 or Bpro_5497 or MetaCyc_GHI4_1827_MONOMER or MetaCyc_GHI4_1828_MONOMER | -
ATP:dUDP phosphotransferase | H(+) + ATP + dUDP <-> dUTP(3-) + ADP | intracellular | 2.7.4.6 | Bpro_2612 or MetaCyc_GHI4_3333_MONOMER | -
2'-Deoxycytidine diphosphate:oxidized-thioredoxin 2'-oxidoreductase | thioredoxin + CDP <-> thioredoxin disulfide + H2O + dCDP | intracellular | 1.17.4.1 | Bpro_1106 or Bpro_1107 or Bpro_4588 or Bpro_5207 or Bpro_5497 | -
ATP:dCDP phosphotransferase | H(+) + ATP + dCDP <-> dCTP(3-) + ADP | intracellular | 2.7.4.6 | Bpro_2612 or MetaCyc_GHI4_3333_MONOMER | -
Deoxycytidine triphosphate:DNA deoxynucleotidyltransferase (DNA-directed) | diphosphate(3-) + DNA <-> dCTP(3-) + DNA | intracellular | 2.7.7.7 | Bpro_0002 or Bpro_0009 or Bpro_1729 or Bpro_2184 or Bpro_2268 or Bpro_2409 or Bpro_2518 or Bpro_2893 or Bpro_4151 or Bpro_4600 | -
deoxythymidine triphosphate:DNA deoxynucleotidyltransferase (DNA-directed) | diphosphate(3-) + DNA <-> dTTP(3-) + DNA | intracellular | 2.7.7.7 | Bpro_0002 or Bpro_0009 or Bpro_1729 or Bpro_2184 or Bpro_2268 or Bpro_2409 or Bpro_2518 or Bpro_2893 or Bpro_4151 or Bpro_4600 | -
ATP:dTDP phosphotransferase | H(+) + dTDP + ATP <-> dTTP(3-) + ADP | intracellular | 2.7.4.6 | Bpro_2612 or MetaCyc_GHI4_3333_MONOMER | -
Uridine:phosphate alpha-D-ribosyltransferase | uridine + phosphate <-> uracil + alpha-D-ribose 1-phosphate(2-) | intracellular | 2.4.2.2, 2.4.2.3 | - | -
5-Methylcytosine aminohydrolase | H(+) + H2O + 5-methylcytosine <-> NH4(+) + thymine | intracellular | 3.5.4.1 | Bpro_1960 | -
Cytidine aminohydrolase | H(+) + H2O + cytidine <-> NH4(+) + uridine | intracellular | 3.5.4.5 | - | -
Deoxycytidine aminohydrolase | H(+) + H2O + 2'-deoxycytidine <-> NH4(+) + 2'-deoxyuridine | intracellular | 3.5.4.14, 3.5.4.5 | - | -
Uridine 5'-monophosphate phosphohydrolase | H2O + UMP(2-) <-> uridine + phosphate | intracellular | 3.1.3.1, 3.1.3.2, 3.1.3.25, 3.1.3.31, 3.1.3.5, 3.1.4.16 | Bpro_0738 or Bpro_3061 | -
ATP:uridine 5'-phosphotransferase | H(+) + ADP + UMP(2-) <-> uridine + ATP | intracellular | 2.7.1.48 | - | -
GTP:uridine 5'-phosphotransferase | H(+) + uridine + GTP <-> H(+) + GDP(2-) + UMP(2-) | intracellular | 2.7.1.48 | - | -
GTP:cytidine 5'-phosphotransferase | H(+) + cytidine + GTP <-> H(+) + GDP(2-) + CMP | intracellular | 2.7.1.-, 2.7.1.48 | - | -
Uridine triphosphate pyrophosphohydrolase | H(+) + diphosphate(3-) + UMP(2-) <-> UTP (3-) + H2O | intracellular | 3.1.3.31, 3.1.4.1, 3.6.1.19, 3.6.1.23, 3.6.1.8, 3.6.1.9 | Bpro_1340 | -
UTP:RNA uridylyltransferase | diphosphate(3-) + A 3'-phosphopolynucleotide <-> UTP (3-) + A 3'-phosphopolynucleotide | intracellular | 2.7.7.48, 2.7.7.52, 2.7.7.6 | Bpro_0501 or Bpro_1334 or Bpro_4441 or Bpro_4442 | -
polyribonucleotide:phosphate uridylyltransferase | UDP + A 3'-phosphopolynucleotide <-> A 3'-phosphopolynucleotide + phosphate | intracellular | 2.7.7.8 | Bpro_3260 | -
CTP:RNA cytidylyltransferase (DNA-directed) | A 3'-phosphopolynucleotide + CTP(3-) <-> diphosphate(3-) + A 3'-phosphopolynucleotide | intracellular | 2.7.7.48, 2.7.7.6 | Bpro_0501 or Bpro_1334 or Bpro_4441 or Bpro_4442 | -
polyribonucleotide:phosphate cytidylyltransferase | CDP + A 3'-phosphopolynucleotide <-> A 3'-phosphopolynucleotide + phosphate | intracellular | 2.7.7.8 | Bpro_3260 | -
ATP:UDP phosphotransferase | H(+) + UDP + ATP <-> UTP (3-) + ADP | intracellular | 2.7.4.6 | Bpro_2612 or MetaCyc_GHI4_3333_MONOMER | -
UTP:L-glutamine amido-ligase (ADP-forming) | 2 H(+) + CTP(3-) + ADP + L-glutamate + phosphate <-> UTP (3-) + H2O + ATP + L-glutamine zwitterion | intracellular | 6.3.4.2 | Bpro_3181 or MetaCyc_GHI4_3902_MONOMER | -
hydrogen-carbonate:L-glutamine amido-ligase (ADP-forming, carbamate-phosphorylating) | H2O + 2 ATP + L-glutamine zwitterion + bicarbonate <-> 2 H(+) + carbamoyl phosphate(2-) + 2 ADP + L-glutamate + phosphate | intracellular | 6.3.5.5 | Bpro_2678 or Bpro_2679 or MetaCyc_GHI4_3399_MONOMER or MetaCyc_GHI4_17_MONOMER or MetaCyc_GHI4_21_MONOMER or MetaCyc_GHI4_3400_MONOMER | -
carbamoyl-phosphate:L-aspartate carbamoyltransferase | H(+) + N-carbamoyl-L-aspartate(2-) + phosphate <-> carbamoyl phosphate(2-) + L-aspartate(1-) | intracellular | 2.1.3.2 | Bpro_1145 or MetaCyc_GHI4_1866_MONOMER | -
UTP phosphohydrolase | H(+) + H(+) + UDP + phosphate <-> UTP (3-) + H2O | intracellular | 3.1.3.31, 3.1.3.8, 3.6.1.15, 3.6.1.28, 3.6.1.3, 3.6.1.39, 3.6.1.5, 3.6.1.6, 3.6.1.9, 3.6.3.44, 3.6.4.1, 3.6.4.12, 3.6.4.13, 3.6.4.2, 3.6.4.8, 3.6.4.9 | - | -
UDP phosphohydrolase | UDP + H2O <-> H(+) + UMP(2-) + phosphate | intracellular | 3.1.3.31, 3.6.1.15, 3.6.1.22, 3.6.1.42, 3.6.1.5, 3.6.1.6, 3.6.1.9, 3.6.4.9 | - | -
ATP:thymidine 5'-phosphotransferase | H(+) + dTMP + ADP <-> ATP + thymidine | intracellular | 2.7.1.21 | - | -
(S)-dihydroorotate:fumarate oxidoreductase | orotate + succinate(2-) <-> (S)-dihydroorotate + fumarate(2-) | intracellular | 1.3.98.1 | Bpro_2858 or MetaCyc_GHI4_3579_MONOMER | -
(S)-dihydroorotate amidohydrolase | H2O + (S)-dihydroorotate <-> H(+) + N-carbamoyl-L-aspartate(2-) | intracellular | 3.5.2.3 | Bpro_1024 or Bpro_1146 or MetaCyc_GHI4_1384_MONOMER or MetaCyc_GHI4_1745_MONOMER or MetaCyc_GHI4_1867_MONOMER | -
(S)-dihydroorotate:quinone oxidoreductase | orotate + a quinol <-> a quinone + (S)-dihydroorotate | intracellular | 1.3.5.2 | Bpro_2858 | -
(S)-dihydroorotate:NAD+ oxidoreductase | H(+) + NADH(2-) + orotate <-> (S)-dihydroorotate + NAD(+) | intracellular | 1.3.1.14, 1.3.3.2, 1.3.99.11 | Bpro_2858 | -
Cytidine-5'-monophosphate phosphohydrolase | H2O + CMP <-> cytidine + phosphate | intracellular | 3.1.3.1, 3.1.3.2, 3.1.3.5 | Bpro_0738 or Bpro_3061 | -
ATP:cytidine 5'-phosphotransferase | H(+) + CMP + ADP <-> ATP + cytidine | intracellular | 2.7.1.-, 2.7.1.48, 2.7.1.76 | - | -
2'-Deoxycytidine 5'-monophosphate phosphohydrolase | H2O + dCMP(2-) <-> 2'-deoxycytidine + phosphate | intracellular | 3.1.3.-, 3.1.3.5 | Bpro_0738 or Bpro_3061 | -
ATP:pseudouridine 5'-phosphotransferase | H(+) + pseudouridine 5'-phosphate(2-) + ADP <-> ATP + pseudouridine | intracellular | 2.7.1.83 | - | -
ATP:CDP phosphotransferase | H(+) + CDP + ATP <-> CTP(3-) + ADP | intracellular | 2.7.4.3, 2.7.4.6 | Bpro_2612 | -
CTP phosphohydrolase | H2O + CTP(3-) <-> H(+) + CDP + phosphate | intracellular | 3.1.3.2, 3.1.3.8, 3.1.4.16, 3.1.4.37, 3.6.1.15, 3.6.1.28, 3.6.1.3, 3.6.1.5, 3.6.1.6, 3.6.1.9, 3.6.3.44, 3.6.4.1, 3.6.4.12, 3.6.4.13, 3.6.4.2, 3.6.4.8, 3.6.4.9 | - | -
ATP:CMP phosphotransferase | CDP + ADP <-> ATP + CMP | intracellular | 2.7.4.14, 2.7.4.25, 2.7.4.3 | MetaCyc_GHI4_2511_MONOMER | -
CDP phosphohydrolase | H2O + CDP <-> H(+) + CMP + phosphate | intracellular | 3.1.3.2, 3.1.3.31, 3.1.4.16, 3.1.4.37, 3.6.1.15, 3.6.1.5, 3.6.1.6, 3.6.1.9, 3.6.4.9 | - | -

Genes: Bpro_1106, Bpro_1107, Bpro_4588, Bpro_5207, Bpro_5497, MetaCyc_GHI4_1827_MONOMER, MetaCyc_GHI4_1828_MONOMER, Bpro_2693, MetaCyc_GHI4_3414_MONOMER, Bpro_2678, Bpro_2679, MetaCyc_GHI4_3399_MONOMER, MetaCyc_GHI4_17_MONOMER, MetaCyc_GHI4_21_MONOMER, MetaCyc_GHI4_3400_MONOMER, Bpro_1145, MetaCyc_GHI4_1866_MONOMER, Bpro_1024, Bpro_1146, MetaCyc_GHI4_1384_MONOMER, MetaCyc_GHI4_1745_MONOMER, MetaCyc_GHI4_1867_MONOMER, Bpro_2858, MetaCyc_GHI4_3579_MONOMER, Bpro_0217, MetaCyc_GHI4_938_MONOMER, Bpro_3260, Bpro_0501, Bpro_1334, Bpro_4441, Bpro_4442, Bpro_2612, MetaCyc_GHI4_3333_MONOMER, Bpro_1505, Bpro_3181, MetaCyc_GHI4_3902_MONOMER, Bpro_1144, Bpro_1963, MetaCyc_GHI4_2684_MONOMER, Bpro_0738, Bpro_3061, Bpro_0551, Bpro_0686, MetaCyc_GHI4_1272_MONOMER, MetaCyc_GHI4_1407_MONOMER, Bpro_1960, MetaCyc_GHI4_2681_MONOMER, Bpro_2333, Bpro_3801, MetaCyc_GHI4_4520_MONOMER, MetaCyc_GHI4_2226_MONOMER, Bpro_0002, Bpro_0009, Bpro_1729, Bpro_2184, Bpro_2268, Bpro_2409, Bpro_2518, Bpro_2893, Bpro_4151, Bpro_4600, Bpro_3178, Bpro_1340, MetaCyc_GHI4_3899_MONOMER, Bpro_2519, Bpro_1194, MetaCyc_GHI4_1915_MONOMER, Bpro_1823, MetaCyc_GHI4_2544_MONOMER, MetaCyc_GHI4_3240_MONOMER, Bpro_4616, MetaCyc_GHI4_5334_MONOMER, Bpro_0080, MetaCyc_GHI4_3149_MONOMER, MetaCyc_GHI4_4334_MONOMER, MetaCyc_GHI4_2511_MONOMER

Subsystem: Pyrimidine metabolism